Nitrogen metabolism in an organism or community that the file does not name
Subsystem of 1496.5987.PATRIC.KEGGprot.bhi (csbl/cdifficile_diet_interactions), a genome-scale metabolic model of an organism or community that the file does not name. It holds 7 reactions and 17 genes.
The model file names no subsystems; reactions are grouped by the subsystem or pathway that their identifiers have in BiGG, VMH, KEGG or MetaCyc, so a group may be only a fragment of its pathway.
Identifiers like amij:EQM06_11510 are KEGG genes, often of other species, which seem to stand in for this genome's matching genes.

reaction | equation | compartment | EC | gene rule | PMID
rxn14250_c: ethylnitronate:oxygen 2-oxidoreductase (nitrite-forming) | Ethylnitronate + FMNH2 + O2 + H+ <-> Nitrite + H2O + FMN + Acetaldehyde | cytosol | 1.13.12.16 | amij:EQM06_11510 or pdc:CDIF630_02349 | -
rxn32447_c: Ferredoxin--Nitrite Reductase | 7 H+ + Nitrite + 6 Reducedferredoxin <-> 2 H2O + NH3 + 6 Oxidizedferredoxin | cytosol | 1.7.7.1 | cdf:CD630_24310 | -
rxn06874_c: reduced ferredoxin:dinitrogen oxidoreductase (ATP-hydrolysing) | N2 + 16 H2O + 16 ATP + 8 Reducedferredoxin <-> H2 + 16 ADP + 16 Phosphate + 2 NH3 + 6 H+ + 8 Oxidizedferredoxin | cytosol | 1.18.6.1 | mzi:HWN40_01995 | -
rxn14028_c: ammonium-hydroxide:NADP+ oxidoreductase | 3 NADH + 4 H+ + Nitrite -> NH4OH + H2O + 3 NAD | cytosol | 1.7.1.4 | ctc:CTC_02521 or fva:FV113G1_06790 or cbj:H04402_01403 or cad:Curi_c17840 | -
rxn27936_c: Hydroxylamine Reductase (Nadh) | Hydroxylamine + NADH + 2 H+ -> H2O + NAD + NH3 | cytosol | 1.7.1.10, 1.7.99.1 | cdf:CD630_21680 | -
rxn01016_c: ATP:carbamate phosphotransferase | Carbamate + ATP <-> ADP + Carbamoylphosphate | cytosol | 2.7.2.2 | cdf:CD630_35880 or cdf:CD630_35900 or haxi:HAALTHF_04080n or cdf:CD630_35890 or ctc:CTC_01706 or cdf:CD630_35910 | -
rxn00388_c: Nitrile aminohydrolase | R-CN + 2 H2O <-> NH3 + Carboxylic acid | cytosol | 3.5.5.1, 3.5.5.2, 3.5.5.5 | lrs:PX52LOC_04805 or cdf:CD630_28420 | -

Genes: amij:EQM06_11510, pdc:CDIF630_02349, cdf:CD630_24310, cdf:CD630_21680, cdf:CD630_35880, cdf:CD630_35900, haxi:HAALTHF_04080n, cdf:CD630_35890, ctc:CTC_01706, cdf:CD630_35910, mzi:HWN40_01995, ctc:CTC_02521, fva:FV113G1_06790, cbj:H04402_01403, cad:Curi_c17840, lrs:PX52LOC_04805, cdf:CD630_28420